# Biosynthesis of unsaturated fatty acids - Bacillus sp. 1NLA3E
KEGG pathway baci01040
Organism: Bacillus sp. 1NLA3E (Prokaryotes > Bacteria > Bacilli > Bacillus)
Derived from the reference map by orthology, which does not show that the pathway is active here.
Class: Metabolism > Lipid metabolism

Reactions:
- Octadecanoyl-[acyl-carrier protein] => Oleoyl-[acyl-carrier protein]. Octadecanoyl-[acyl-carrier protein] + 2 Reduced ferredoxin + Oxygen + 2 H+ <=> Oleoyl-[acyl-carrier protein] + 2 Oxidized ferredoxin + 2 H2O (R03370, EC 1.14.19.2). Catalysed by acyl-[acyl-carrier protein] desaturase: B1NLA3E_11075.
